One subsystem of AGORA 1.03 Acinetobacter calcoaceticus PHEA-2, a genome-scale metabolic model of Acinetobacter calcoaceticus PHEA-2: 5 reactions and 6 genes.

- D-Fructose 1-phosphate <=> Dihydroxyacetone phosphate + D-Glyceraldehyde in the cytosol. D-Fructose 1-Phosphate D-Glyceraldehyde-3-Phosphate-Lyase (EC 4.1.2.13), encoded by g.3519.peg.3574.
- ATP + D-Glyceraldehyde => ADP + Glyceraldehyde 3-phosphate + H+ in the cytosol. Triokinase (EC 2.7.1.28), encoded by g.3519.peg.1882.
- ATP + L-fucose => ADP + L-Fucose 1-phosphate + H+ in the cytosol. Fucokinase (EC 2.7.1.52), encoded by g.3519.peg.70.
- D-Mannose 1-phosphate <=> D-Mannose 6-phosphate in the cytosol. Phosphomannomutase (EC 5.4.2.8), encoded by g.3519.peg.2905 or g.3519.peg.728.
- D-glucose <=> D-Fructose in the cytosol. xylose isomerase (EC 5.3.1.5), encoded by g.3519.peg.2456.

Genes: g.3519.peg.3574, g.3519.peg.70, g.3519.peg.2905, g.3519.peg.728, g.3519.peg.1882, g.3519.peg.2456

Subsystem: Fructose and mannose metabolism